Transport in Legionella pneumophila subsp. pneumophila str. Philadelphia 1
Subsystem of Legionella pneumophila subsp. pneumophila str. Philadelphia 1 (ModelSEED/ProjectNotebooks), a genome-scale metabolic model of Legionella pneumophila subsp. pneumophila str. Philadelphia 1. It holds 73 reactions and 63 genes.
The model file names no subsystems; reactions are grouped by the subsystem or pathway that their identifiers have in BiGG, VMH, KEGG or MetaCyc, so a group may be only a fragment of its pathway.

reaction | equation | compartment | EC | gene rule | PMID
Putrescine-ABC transport | Putrescine [extracellular space] + H2O [cytosol] + ATP [cytosol] → ADP [cytosol] + Phosphate [cytosol] + Putrescine [cytosol] + H+ [cytosol] | several | 3.6.3.31 | peg_2331 and peg_2386 and peg_2330 and peg_2329 | -
L-Glutamine-ABC transport | H2O [cytosol] + ATP [cytosol] + L-Glutamine [extracellular space] → ADP [cytosol] + L-Glutamine [cytosol] + Phosphate [cytosol] + H+ [cytosol] | several | 3.6.3.21, 7.4.2.1 | peg_2160 | -
sn-Glycerol ABC transport | Glycerol-3-phosphate [extracellular space] + H2O [cytosol] + ATP [cytosol] → ADP [cytosol] + Glycerol-3-phosphate [cytosol] + Phosphate [cytosol] + H+ [cytosol] | several | 3.6.3.20, 7.6.2.j | peg_1133 or peg_560 or peg_558 or peg_559 | -
Thiamin-ABC transport | Thiamin [extracellular space] + H2O [cytosol] + ATP [cytosol] → ADP [cytosol] + Thiamin [cytosol] + Phosphate [cytosol] + H+ [cytosol] | several | 7.6.2.p | GAP | -
Nickel-ABC transport | Ni2+ [extracellular space] + H2O [cytosol] + ATP [cytosol] → ADP [cytosol] + Ni2+ [cytosol] + Phosphate [cytosol] + H+ [cytosol] | several | 3.6.3.24, 7.2.2.i | peg_2429 | -
Spermidine-ABC transport | H2O [cytosol] + Spermidine [extracellular space] + ATP [cytosol] → ADP [cytosol] + Spermidine [cytosol] + Phosphate [cytosol] + H+ [cytosol] | several | 3.6.3.31 | peg_2331 and peg_2386 and peg_2330 and peg_2329 | -
D-Methionine-ABC transport | H2O [cytosol] + D-Methionine [extracellular space] + ATP [cytosol] → ADP [cytosol] + D-Methionine [cytosol] + Phosphate [cytosol] + H+ [cytosol] | several | 7.4.2.j | peg_888 | -
EX_pro_L_e | L-Proline [extracellular space] ⇌ L-Proline [cytosol] | several | - | peg_528 | -
L-proline transport in via proton symport | L-Proline [extracellular space] + H+ [extracellular space] ⇌ L-Proline [cytosol] + H+ [cytosol] | several | - | peg_528 | -
Manganese-ABC transport | H2O [cytosol] + ATP [cytosol] + Mn2+ [extracellular space] → ADP [cytosol] + Mn2+ [cytosol] + Phosphate [cytosol] + H+ [cytosol] | several | 3.6.3.35, 3.A.1.15.-, 7.2.2.c | GAP | -
cytochrome oxidase bo3 (ubiquinol-8: 2.5 protons) | Ubiquinol-8 [cytosol] + 0.5 O2 [cytosol] + 2.5 H+ [cytosol] → H2O [cytosol] + 2.5 H+ [extracellular space] + Ubiquinone-8 [cytosol] | several | - | peg_2276 or peg_2654 or peg_2277 or peg_2655 or peg_2171 | -
hydrogenase (ubiquinone-8: 2 protons) | H2 [cytosol] + Ubiquinone-8 [cytosol] + 2 H+ [cytosol] → Ubiquinol-8 [cytosol] + 2 H+ [extracellular space] | several | 1.18.99.1 | peg_2276 | -
Lead (Pb+2) ABC transporter | H2O [cytosol] + Pb [cytosol] + ATP [cytosol] → ADP [cytosol] + Phosphate [cytosol] + Pb [extracellular space] + H+ [cytosol] | several | - | peg_1385 or peg_450 or peg_1974 or peg_1973 | -
Mercury (Hg+2) ABC transporter | Hg2+ [cytosol] + H2O [cytosol] + ATP [cytosol] → ADP [cytosol] + Hg2+ [extracellular space] + Phosphate [cytosol] + H+ [cytosol] | several | - | peg_1385 or peg_450 or peg_1974 or peg_1973 | -
NAD(P) transhydrogenase | NADH [cytosol] + NADP [cytosol] + 2 H+ [extracellular space] ⇌ NAD [cytosol] + NADPH [cytosol] + 2 H+ [cytosol] | several | 1.6.1.1 | peg_1671 and peg_1670 and peg_1669 | -
NADH dehydrogenase (ubiquinone-8 & 3.5 protons) | NADH [cytosol] + Ubiquinone-8 [cytosol] + 4.5 H+ [cytosol] ⇌ Ubiquinol-8 [cytosol] + 3.5 H+ [extracellular space] + NAD [cytosol] | several | 1.6.5.3 | peg_2720 and peg_2731 and peg_2730 and peg_2719 and peg_2718 and peg_2729 and peg_2724 and peg_2723 and peg_2722 and peg_2721 and peg_2728 and peg_2727 and peg_2726 and peg_2725 | -
Fe3+-ABC transport | H2O [cytosol] + fe3 [extracellular space] + ATP [cytosol] → ADP [cytosol] + fe3 [cytosol] + Phosphate [cytosol] + H+ [cytosol] | several | 3.6.3.30, 7.2.2.e | UNIVERSAL | -
magnesium transport via ABC system | Mg [extracellular space] + H2O [cytosol] + ATP [cytosol] → ADP [cytosol] + Mg [cytosol] + Phosphate [cytosol] + H+ [cytosol] | several | 3.6.3.2, 7.2.2.m | UNIVERSAL | -
L-malate transport in via proton symport | H+ [extracellular space] + L-Malate [extracellular space] ⇌ L-Malate [cytosol] + H+ [cytosol] | several | 2.A.56.-.- | peg_1099 | -
L-methionine R-oxide transport via ABC system | H2O [cytosol] + L-methionine R-oxide [extracellular space] + ATP [cytosol] → ADP [cytosol] + L-methionine R-oxide [cytosol] + Phosphate [cytosol] + H+ [cytosol] | several | - | peg_888 | -
magnesium transport in/out via permease (no H+) | Mg [extracellular space] → Mg [cytosol] | several | 1.A.35.-.- | peg_1729 and peg_2817 | -
L-methionine S-oxide transport via ABC system | H2O [cytosol] + L-Methionine S-oxide [extracellular space] + ATP [cytosol] → ADP [cytosol] + L-Methionine S-oxide [cytosol] + Phosphate [cytosol] + H+ [cytosol] | several | - | peg_888 | -
Tetradecanoate transport via proton symport | Myristic acid [extracellular space] + H+ [extracellular space] ⇌ Myristic acid [cytosol] + H+ [cytosol] | several | - | peg_645 | -
Hexadecanoate transport via proton symport | H+ [extracellular space] + Palmitate [extracellular space] ⇌ Palmitate [cytosol] + H+ [cytosol] | several | - | peg_645 | -
Octadecanoate transport via proton symport | H+ [extracellular space] + ocdca [extracellular space] ⇌ ocdca [cytosol] + H+ [cytosol] | several | - | peg_645 | -
Proton sodium antiport | Na+ [extracellular space] + H+ [cytosol] ⇌ H+ [extracellular space] + Na+ [cytosol] | several | - | peg_1546 | -
Potassium uptake | K+ [extracellular space] ⇌ K+ [cytosol] | several | 1.A.1.-.- | peg_382 or peg_295 | -
CO2 transport via diffusion | CO2 [extracellular space] ⇌ CO2 [cytosol] | several | - | none (spontaneous) | -
O2 transport via diffusion | O2 [extracellular space] ⇌ O2 [cytosol] | several | - | none (spontaneous) | -
L-Methionine ABC transport | L-Methionine [extracellular space] + H2O [cytosol] + ATP [cytosol] → ADP [cytosol] + Phosphate [cytosol] + L-Methionine [cytosol] + H+ [cytosol] | several | 3.6.3.22 | peg_888 | -
cytochrome oxidase bd (menaquinol-8: 2 protons) | Menaquinol 8 [cytosol] + 0.5 O2 [cytosol] + 2 H+ [cytosol] → H2O [cytosol] + 2 H+ [extracellular space] + Menaquinone 8 [cytosol] | several | - | peg_2276 or peg_2654 or peg_2277 or peg_2655 or peg_2171 | -
L-valine transport in via proton symport | L-Valine [extracellular space] + H+ [extracellular space] ⇌ H+ [cytosol] + L-Valine [cytosol] | several | - | GAP | -
Urea transport via facilitate diffusion | Urea [extracellular space] ⇌ Urea [cytosol] | several | - | none (spontaneous) | -
sulfate transport in via proton symport | Sulfate [extracellular space] + H+ [extracellular space] ⇌ Sulfate [cytosol] + H+ [cytosol] | several | 2.A.53.-.- | peg_1486 | -
succinate transporter in/out via proton symport | H+ [extracellular space] + Succinate [extracellular space] ⇌ Succinate [cytosol] + H+ [cytosol] | several | 2.A.56.-.- | peg_1099 | -
GLUt4i | Na+ [extracellular space] + L-Glutamate [extracellular space] ⇌ L-Glutamate [cytosol] + Na+ [cytosol] | several | - | peg_1679 | -
GLUt2 | L-Glutamate [extracellular space] + H+ [extracellular space] ⇌ L-Glutamate [cytosol] + H+ [cytosol] | several | - | peg_1679 | -
Branched chain amino acid:H+ symporter (Isoleucine) | H+ [extracellular space] + L-Isoleucine [extracellular space] ⇌ L-Isoleucine [cytosol] + H+ [cytosol] | several | - | GAP | -
Ca ATPase | 2 Ca2+ [cytosol] + H2O [cytosol] + ATP [cytosol] ⇌ ADP [cytosol] + 2 Ca2+ [extracellular space] + H+ [extracellular space] + Phosphate [cytosol] | several | - | GAP | -
cobalt transport in/out via permease (no H+) | Co2+ [extracellular space] → Co2+ [cytosol] | several | - | peg_1729 and peg_2817 | -
chlorideion transport out via diffusion | Cl- [extracellular space] ⇌ Cl- [cytosol] | several | - | peg_723 | -
Gly-Phe ABC transporters | Gly-Phe [extracellular space] + H2O [cytosol] + ATP [cytosol] → ADP [cytosol] + Gly-Phe [cytosol] + Phosphate [cytosol] | several | 3.A.1.5.- | peg_1862 or peg_1863 or peg_2370 | -
Gly-Try ABC transporters | Gly-Tyr [extracellular space] + H2O [cytosol] + ATP [cytosol] → ADP [cytosol] + Gly-Tyr [cytosol] + Phosphate [cytosol] | several | 3.A.1.5.- | peg_1862 or peg_1863 or peg_2370 | -
Gly-Cys ABC transporters | Gly-Cys [extracellular space] + H2O [cytosol] + ATP [cytosol] → ADP [cytosol] + Gly-Cys [cytosol] + Phosphate [cytosol] | several | 3.A.1.5.- | peg_1862 or peg_1863 or peg_2370 | -
Gly-Leu ABC transporters | Gly-Leu [extracellular space] + H2O [cytosol] + ATP [cytosol] → ADP [cytosol] + Gly-Leu [cytosol] + Phosphate [cytosol] | several | 3.A.1.5.- | peg_1862 or peg_1863 or peg_2370 | -
cytochrome-c oxidase (H+/e- = 2) | 2 Cytochrome c2+ [cytosol] + 0.5 O2 [cytosol] + 6 H+ [cytosol] ⇌ 2 Cytochrome c3+ [cytosol] + H2O [cytosol] + 4 H+ [extracellular space] | several | 1.9.3.1 | peg_2833 and peg_2836 and peg_2835 | -
fumarate transport in/out via proton symport | Fumarate [extracellular space] + H+ [extracellular space] ⇌ Fumarate [cytosol] + H+ [cytosol] | several | 2.A.56.-.- | peg_1099 | -
PIt6 | Phosphate [cytosol] + H+ [cytosol] → Phosphate [extracellular space] + H+ [extracellular space] | several | 2.A.20.-.- | peg_2233 or peg_26 | -
H2Ot5 | H2O [cytosol] → H2O [extracellular space] | several | - | none (spontaneous) | -
iron (II) transport via ABC system | Fe2+ [extracellular space] + H2O [cytosol] + ATP [cytosol] → ADP [cytosol] + Phosphate [cytosol] + H+ [cytosol] + Fe2+ [cytosol] | several | - | peg_2607 | -
ZN2t4 | K+ [extracellular space] + H+ [extracellular space] + Zn2+ [cytosol] ⇌ Zn2+ [extracellular space] + K+ [cytosol] + H+ [cytosol] | several | - | peg_2687 | -
chromate transport out via proton antiport | chromate [cytosol] + H+ [extracellular space] ⇌ chromate [extracellular space] + H+ [cytosol] | several | 2.A.51.-.- | peg_1807 | -
cadmium transport out via ABC system | Cd2+ [cytosol] + H2O [cytosol] + ATP [cytosol] → ADP [cytosol] + Cd2+ [extracellular space] + Phosphate [cytosol] + H+ [cytosol] | several | 3.6.3.3, 3.6.3.46, 3.A.3.-.- | peg_1385 or peg_450 or peg_1974 or peg_1973 | -
cadminum transport out via antiport | Cd2+ [cytosol] + K+ [extracellular space] + H+ [extracellular space] ⇌ Cd2+ [extracellular space] + K+ [cytosol] + H+ [cytosol] | several | - | peg_2687 | -
Dipeptide transport via ABC system (ala-gln) | H2O [cytosol] + Ala-Gln [extracellular space] + ATP [cytosol] → ADP [cytosol] + Phosphate [cytosol] + H+ [cytosol] + Ala-Gln [cytosol] | several | 3.6.3.23, 3.A.1.5.- | peg_1862 or peg_1863 or peg_2370 | -
Dipeptide transport via ABC system (ala-glu) | ala-L-glu-L [extracellular space] + H2O [cytosol] + ATP [cytosol] → ADP [cytosol] + ala-L-glu-L [cytosol] + Phosphate [cytosol] + H+ [cytosol] | several | 3.A.1.5.- | peg_1862 or peg_1863 or peg_2370 | -
Dipeptide transport via ABC system (ala-gly) | L-alanylglycine [extracellular space] + H2O [cytosol] + ATP [cytosol] → ADP [cytosol] + L-alanylglycine [cytosol] + Phosphate [cytosol] + H+ [cytosol] | several | 3.6.3.23, 3.A.1.5.- | peg_1862 or peg_1863 or peg_2370 | -
Dipeptide transport via ABC system (ala-his) | Ala-His [extracellular space] + H2O [cytosol] + ATP [cytosol] → ADP [cytosol] + Ala-His [cytosol] + Phosphate [cytosol] + H+ [cytosol] | several | 3.6.3.23, 3.A.1.5.- | peg_1862 or peg_1863 or peg_2370 | -
SERt2 | H+ [extracellular space] + L-Serine [extracellular space] ⇌ L-Serine [cytosol] + H+ [cytosol] | several | 2.A.42.-.- | peg_56 | -
Dipeptide transport via ABC system (ala-leu) | Ala-Leu [extracellular space] + H2O [cytosol] + ATP [cytosol] → ADP [cytosol] + Phosphate [cytosol] + Ala-Leu [cytosol] + H+ [cytosol] | several | 3.6.3.23, 3.A.1.5.- | peg_1862 or peg_1863 or peg_2370 | -
Dipeptide transport via ABC system (ala-thr) | H2O [cytosol] + ATP [cytosol] + ala-L-Thr-L [extracellular space] → ADP [cytosol] + ala-L-Thr-L [cytosol] + Phosphate [cytosol] + H+ [cytosol] | several | 3.A.1.5.- | peg_1862 or peg_1863 or peg_2370 | -
Dipeptide transport via ABC system (gly-asn) | H2O [cytosol] + gly-asn-L [extracellular space] + ATP [cytosol] → ADP [cytosol] + gly-asn-L [cytosol] + Phosphate [cytosol] + H+ [cytosol] | several | 3.A.1.5.- | peg_1862 or peg_1863 or peg_2370 | -
LYSt3r | L-Lysine [cytosol] + H+ [extracellular space] ⇌ H+ [cytosol] + L-Lysine [extracellular space] | several | - | peg_2839 | -
Dipeptide transport via ABC system (gly-gln) | H2O [cytosol] + Gly-Gln [extracellular space] + ATP [cytosol] → ADP [cytosol] + Gly-Gln [cytosol] + Phosphate [cytosol] + H+ [cytosol] | several | 3.6.3.23, 3.A.1.5.- | peg_1862 or peg_1863 or peg_2370 | -
Dipeptide transport via ABC system (gly-asp) | gly-asp-L [extracellular space] + H2O [cytosol] + ATP [cytosol] → ADP [cytosol] + Phosphate [cytosol] + gly-asp-L [cytosol] + H+ [cytosol] | several | 3.6.3.23 | peg_1862 or peg_1863 or peg_2370 | -
Dipeptide transport via ABC system (gly-pro-L) | gly-pro-L [extracellular space] + H2O [cytosol] + ATP [cytosol] → ADP [cytosol] + gly-pro-L [cytosol] + Phosphate [cytosol] + H+ [cytosol] | several | 3.A.1.5.- | peg_1862 or peg_1863 or peg_2370 | -
Dipeptide transport via ABC system (cgly) | H2O [cytosol] + Cys-Gly [extracellular space] + ATP [cytosol] → ADP [cytosol] + Cys-Gly [cytosol] + Phosphate [cytosol] + H+ [cytosol] | several | 3.6.3.23, 3.A.1.5.- | peg_1862 or peg_1863 or peg_2370 | -
Dipeptide transport via ABC system (ala-asp) | ala-L-asp-L [extracellular space] + H2O [cytosol] + ATP [cytosol] → ADP [cytosol] + ala-L-asp-L [cytosol] + Phosphate [cytosol] + H+ [cytosol] | several | 3.6.3.23, 3.A.1.5.- | peg_1862 or peg_1863 or peg_2370 | -
Dipeptide transport via ABC system (gly-glu) | H2O [cytosol] + gly-glu-L [extracellular space] + ATP [cytosol] → ADP [cytosol] + gly-glu-L [cytosol] + Phosphate [cytosol] + H+ [cytosol] | several | - | peg_1862 or peg_1863 or peg_2370 | -
Dipeptide transport via ABC system (gly-met) | Gly-Met [extracellular space] + H2O [cytosol] + ATP [cytosol] → ADP [cytosol] + Gly-Met [cytosol] + Phosphate [cytosol] + H+ [cytosol] | several | 3.6.3.23, 3.A.1.5.- | peg_1862 or peg_1863 or peg_2370 | -
Dipeptide transport via ABC system (met-ala) | met-L-ala-L [extracellular space] + H2O [cytosol] + ATP [cytosol] → ADP [cytosol] + met-L-ala-L [cytosol] + Phosphate [cytosol] + H+ [cytosol] | several | 3.A.1.5.- | peg_1862 or peg_1863 or peg_2370 | -
Copper transport via ABC system | H2O [cytosol] + Cu2+ [extracellular space] + ATP [cytosol] → ADP [cytosol] + Cu2+ [cytosol] + Phosphate [cytosol] + H+ [cytosol] | several | - | peg_1385 or peg_450 or peg_1974 or peg_1973 | -
Copper export via ATPase | Cu2+ [cytosol] + H2O [cytosol] + ATP [cytosol] → ADP [cytosol] + Phosphate [cytosol] + Cu2+ [extracellular space] + H+ [cytosol] | several | 3.6.3.-, 3.6.3.4, 3.A.3.-.- | peg_1385 or peg_450 or peg_1974 or peg_1973 | -